Organism: Bradyrhizobium elkanii USDA 76
Category: Metabolite Pathway / Metabolic
Propagated by homology from SMP0000903

Description:
The degradation of galactose, also known as Leloir pathway, requires 3 main enzymes once Beta-D-galactose has been converted to galactose through an Aldose-1-epimerase. These are: galactokinase , galactose-1-phosphate uridylyltransferase and UDP-glucose 4-epimerase. Beta-D-galactose can be uptaken from the environment through a galactose proton symporter. It can also be produced by lactose degradation involving a lactose permease to uptake lactose from the environment and a beta-galactosidase to turn lactose into Beta-D-galactose. Galactose is degraded through the following process: Beta-D-galactose is introduced into the cytoplasm through a galactose proton symporter, or it can be synthesized from an alpha lactose that is introduced into the cytoplasm through a lactose permease. Alpha lactose interacts with water through a beta-galactosidase resulting in a beta-D-glucose and beta-D-galactose. Beta-D-galactose is isomerized into D-galactose. D-Galactose undergoes phosphorylation through a galactokinase, hence producing galactose 1 phosphate. On the other side of the pathway, a gluose-1-phosphate (product of the interaction of alpha-D-glucose 6-phosphate with a phosphoglucomutase resulting in a alpha-D-glucose-1-phosphate, an isomer of Glucose 1-phosphate, or an isomer of Beta-D-glucose 1-phosphate) interacts with UTP and a hydrogen ion in order to produce a uridine diphosphate glucose. This is followed by the interaction of galactose-1-phosphate with an established amount of uridine diphosphate glucose through a galactose-1-phosphate uridylyltransferase, which in turn output a glucose-1-phosphate and a uridine diphosphate galactose. The glucose -1-phosphate is transformed into a uridine diphosphate glucose through UTP--glucose-1-phosphate uridylyltransferase. The product, uridine diphosphate glucose, can undergo a reversible reaction in which it can be turned into uridine diphosphategalactose through an UDP-glucose 4-epimerase, and so the cycle can keep going as long as more lactose or galactose is imported into the cell.

Pathway: Galactose Degradation/Leloir Pathway (SMP0426205)